One subsystem of AGORA2 Enterococcus faecium E0269, a genome-scale metabolic model of Enterococcus faecium E0269, version 2.01: 12 reactions and 16 genes.

1. S-adenosylhomocysteine nucleosidase reversible, EC 3.2.2.9
   S-Adenosyl-L-homocysteine + H2O <-> Adenine + S-Ribosyl-L-homocysteine  (cytosol)
   Genes: OGE_RS09065 and OGE_RS09065
   MetaNetX MNXR579

2. S-ribosylhomocysteine cleavage enzyme, EC 4.4.1.21
   S-Ribosyl-L-homocysteine -> 4,5-dihydroxy-2,3-pentanedione + L-homocysteine  (cytosol)
   Genes: OGE_RS09380
   MetaNetX MNXR4623

3. Cystathionine Beta-Synthase, EC 4.2.1.22
   L-homocysteine + L-serine -> L-cystathionine + H2O  (cytosol)
   Genes: 1138883.3.1019_5.peg or 1138883.3.727_8.peg
   Rhea 10115; KEGG R01290; MetaNetX MNXR97019

4. Cystathionine G-Lyase, EC 4.4.1.1
   L-cystathionine + H2O -> 2-Oxobutanoate + L-cysteine + Ammonium  (cytosol)
   Genes: OGE_RS09375
   Rhea 14008; KEGG R01001; MetaNetX MNXR97012

5. Cysteine Desulfhydrase, EC 4.4.1.1
   L-cysteine + H2O -> Hydrogen sulfide + Ammonium + Pyruvate  (cytosol)
   Genes: OGE_RS09375 or OGE_RS14905
   MetaNetX MNXR82085

6. cysteine synthase, EC 2.5.1.47
   O-Acetyl-L-serine + Hydrogen sulfide -> Acetate + L-cysteine + H+  (cytosol)
   Genes: 1138883.3.1019_5.peg or 1138883.3.727_8.peg
   MetaNetX MNXR30965

7. cysteine synthase (Thiosulfate), EC 2.5.1.47
   O-Acetyl-L-serine + Reduced thioredoxin + thiosulfate(2-) <-> Acetate + L-cysteine + H+ + Sulfite + Oxidized thioredoxin  (cytosol)
   Genes: OGE_RS10925
   MetaNetX MNXR82091

8. L-methionine-S-oxide reductase, reversible, EC 1.8.4.13, 1.8.4.14
   L-Methionine Sulfoxide + Reduced thioredoxin <-> H2O + L-methionine + Oxidized thioredoxin  (cytosol)
   Genes: OGE_RS17435 or OGE_RS10010
   MetaNetX MNXR83306

9. Methionine Adenosyltransferase, EC 2.5.1.6
   ATP + H2O + L-methionine -> S-Adenosyl-L-methionine + phosphate + Diphosphate  (cytosol)
   Genes: OGE_RS18065
   Rhea 21083; KEGG R00177; MetaNetX MNXR101407

10. 5 methyltetrahydropteroyltriglutamate homocysteine S methyltransferase, EC 2.1.1.14
   5 Methyltetrahydropteroyltri L glutamate + L-homocysteine -> L-methionine + Tetrahydropteroyltri L glutamate  (cytosol)
   Genes: 1138883.3.506_20.peg
   MetaNetX MNXR7613

11. Serine acetyltransferase (EC 2.3.1.30)
   Acetyl-CoA + L-serine -> O-Acetyl-L-serine + CoA  (cytosol)
   Genes: 1138883.3.2387_2.peg or 1138883.3.2407_1.peg or 1138883.3.720_3.peg
   MetaNetX MNXR4808

12. L-Serine Ammonia-Lyase Ec:4.3.1.17
   L-serine -> Ammonium + Pyruvate  (cytosol)
   Genes: OGE_RS14045 and OGE_RS14040
   MetaNetX MNXR84190

Subsystem: Methionine and cysteine metabolism